Pathway: Nucleotide metabolism - Mycobacterium gallinarum
KEGG pathway mgau01232
Organism: Mycobacterium gallinarum (Prokaryotes > Bacteria > Actinomycetota > Mycobacterium)
Projected from a reference pathway through KEGG orthologs, so not all of it need apply to this organism.
Class: Pathway map

Deoxyribonucleotide biosynthesis, ADP/GDP/CDP/UDP => dATP/dGTP/dCTP/dUTP (module M00053, complete in this genome):
(1) ADP => dADP. dADP + Thioredoxin disulfide + H2O <=> Thioredoxin + ADP (R02017, EC 1.17.4.1). Catalysed by ribonucleoside-diphosphate reductase alpha chain: nrdE (MGALJ_05030); ribonucleoside-diphosphate reductase beta chain: MGALJ_02410, nrdF2 (MGALJ_05120).
(2) dADP <=> dATP. ATP + dADP <=> ADP + dATP (R01137, EC 2.7.4.6). Catalysed by nucleoside-diphosphate kinase: ndk (MGALJ_23320).
(3) New starting compound: GDP => dGDP. dGDP + Thioredoxin disulfide + H2O <=> GDP + Thioredoxin (R02019, EC 1.17.4.1). Catalysed by ribonucleoside-diphosphate reductase alpha chain: nrdE; ribonucleoside-diphosphate reductase beta chain: MGALJ_02410, nrdF2.
(4) dGDP <=> dGTP. ATP + dGDP <=> ADP + dGTP (R01857, EC 2.7.4.6). Catalysed by nucleoside-diphosphate kinase: ndk.
(5) New starting compound: CDP => dCDP. dCDP + Thioredoxin disulfide + H2O <=> Thioredoxin + CDP (R02024, EC 1.17.4.1). Catalysed by ribonucleoside-diphosphate reductase alpha chain: nrdE; ribonucleoside-diphosphate reductase beta chain: MGALJ_02410, nrdF2.
(6) dCDP <=> dCTP. ATP + dCDP <=> ADP + dCTP (R02326, EC 2.7.4.6). Catalysed by nucleoside-diphosphate kinase: ndk.
(7) New starting compound: UDP <=> dUDP. dUDP + Thioredoxin disulfide + H2O <=> Thioredoxin + UDP (R02018, EC 1.17.4.1). Catalysed by ribonucleoside-diphosphate reductase alpha chain: nrdE; ribonucleoside-diphosphate reductase beta chain: MGALJ_02410, nrdF2.
(8) dUDP <=> dUTP. ATP + dUDP <=> ADP + dUTP (R02331, EC 2.7.4.6). Catalysed by nucleoside-diphosphate kinase: ndk.

Pyrimidine deoxyribonucleotide biosynthesis, UDP => dTTP (module M00938, complete in this genome):
(1) UDP <=> dUDP. Reaction R02018 (nrdE, MGALJ_02410, nrdF2), as in step 7 of module M00053.
(2) dUDP <=> dUTP. Reaction R02331 (ndk), as in step 8 of module M00053.
(3) dUTP => dUMP. dUTP + H2O <=> dUMP + Diphosphate (R02100, EC 3.6.1.23). Catalysed by dUTP diphosphatase: dut (MGALJ_09230).
(4) dUMP => dTMP. dUMP + 5,10-Methylenetetrahydrofolate <=> Dihydrofolate + dTMP (R02101, EC 2.1.1.45). Catalysed by thymidylate synthase: thyA (MGALJ_08380). Alternatively: 5,10-Methylenetetrahydrofolate + dUMP + NADPH + H+ <=> Tetrahydrofolate + dTMP + NADP+ (R06613, EC 2.1.1.148). Catalysed by thymidylate synthase (FAD): thyX (MGALJ_08440).
(5) dTMP => dTDP. ATP + dTMP <=> ADP + dTDP (R02094, EC 2.7.4.9). Catalysed by dTMP kinase: tmk (MGALJ_57950).
(6) dTDP <=> dTTP. ATP + dTDP <=> ADP + dTTP (R02093, EC 2.7.4.6). Catalysed by nucleoside-diphosphate kinase: ndk.

Guanine ribonucleotide biosynthesis, IMP => GDP,GTP (module M00050, complete in this genome):
(1) IMP => Xanthosine 5'-phosphate. IMP + NAD+ + H2O <=> Xanthosine 5'-phosphate + NADH + H+ (R01130, EC 1.1.1.205). Catalysed by IMP dehydrogenase: guaB (MGALJ_56300), MGALJ_56310.
(2) Xanthosine 5'-phosphate => GMP. ATP + Xanthosine 5'-phosphate + Ammonia <=> AMP + Diphosphate + GMP (R01230, EC 6.3.5.2). Catalysed by GMP synthase (glutamine-hydrolysing): MGALJ_15620, guaA (MGALJ_56360). Alternatively: ATP + Xanthosine 5'-phosphate + L-Glutamine + H2O <=> AMP + Diphosphate + GMP + L-Glutamate (R01231, EC 6.3.5.2). Catalysed by GMP synthase (glutamine-hydrolysing): MGALJ_15620, guaA.
(3) GMP <=> GDP. ATP + GMP <=> ADP + GDP (R00332, EC 2.7.4.8). Catalysed by guanylate kinase: gmk (MGALJ_11650).
(4) GDP <=> GTP. ATP + GDP <=> ADP + GTP (R00330, EC 2.7.4.6). Catalysed by nucleoside-diphosphate kinase: ndk.

Pyrimidine ribonucleotide biosynthesis, UMP => UDP/UTP,CDP/CTP (module M00052, complete in this genome):
(1) UMP <=> UDP. ATP + UMP <=> ADP + UDP (R00158, EC 2.7.4.22). Catalysed by uridylate kinase: pyrH (MGALJ_06930).
(2) UDP <=> UTP. ATP + UDP <=> ADP + UTP (R00156, EC 2.7.4.6). Catalysed by nucleoside-diphosphate kinase: ndk.
(3) UTP => CTP. ATP + UTP + Ammonia <=> ADP + Orthophosphate + CTP (R00571, EC 6.3.4.2). Catalysed by CTP synthase: pyrG (MGALJ_18670). Alternatively: ATP + UTP + L-Glutamine + H2O <=> ADP + Orthophosphate + CTP + L-Glutamate (R00573, EC 6.3.4.2). Catalysed by CTP synthase: pyrG.
(4) CTP <=> CDP. ATP + CDP <=> ADP + CTP (R00570, EC 2.7.4.6). Catalysed by nucleoside-diphosphate kinase: ndk.

Adenine ribonucleotide biosynthesis, IMP => ADP,ATP (module M00049, complete in this genome):
(1) IMP => N6-(1,2-Dicarboxyethyl)-AMP. GTP + IMP + L-Aspartate <=> GDP + Orthophosphate + N6-(1,2-Dicarboxyethyl)-AMP (R01135, EC 6.3.4.4). Catalysed by adenylosuccinate synthase: purA (MGALJ_49220).
(2) N6-(1,2-Dicarboxyethyl)-AMP => AMP. N6-(1,2-Dicarboxyethyl)-AMP <=> Fumarate + AMP (R01083, EC 4.3.2.2). Catalysed by adenylosuccinate lyase: purB (MGALJ_36930).
(3) AMP <=> ADP. ATP + AMP <=> 2 ADP (R00127, EC 2.7.4.3). Catalysed by adenylate kinase: adk (MGALJ_55350).
(4) ADP <=> ATP. ATP + NDP <=> ADP + Nucleoside triphosphate (R00331, EC 2.7.4.6). Catalysed by nucleoside-diphosphate kinase: ndk.

Adenine ribonucleotide degradation, AMP => Urate (module M00958, partly present):
(1) AMP => IMP. Reaction R00181. No gene is listed for this step.
(2) IMP => Inosine. IMP + H2O <=> Inosine + Orthophosphate (R01126, EC 3.1.3.5). Catalysed by 5'-nucleotidase: MGALJ_06670.
(3) From the substrate of step 1: AMP => Adenosine. AMP + H2O <=> Adenosine + Orthophosphate (R00183, EC 3.1.3.5). Catalysed by 5'-nucleotidase: MGALJ_06670.
(4) Adenosine => Inosine. Adenosine + H2O <=> Inosine + Ammonia (R01560, EC 3.5.4.4). Catalysed by adenosine deaminase: add (MGALJ_57050); purine-nucleoside/S-methyl-5'-thioadenosine phosphorylase / adenosine deaminase: MGALJ_20210.
(5) Inosine <=> Hypoxanthine. Inosine + Orthophosphate <=> Hypoxanthine + alpha-D-Ribose 1-phosphate (R01863, EC 2.4.2.1). Catalysed by purine-nucleoside phosphorylase: punA (MGALJ_57160); purine-nucleoside/S-methyl-5'-thioadenosine phosphorylase / adenosine deaminase: MGALJ_20210.
(6) Hypoxanthine => Xanthine. Reaction R01768 or R01769. No gene is listed for this step.
(7) Xanthine => Urate. Reaction R02103 or R02107. No gene is listed for this step.

Guanine ribonucleotide degradation, GMP => Urate (module M00959, partly present):
(1) GMP => Guanosine. GMP + H2O <=> Guanosine + Orthophosphate (R01227, EC 3.1.3.5). Catalysed by 5'-nucleotidase: MGALJ_06670.
(2) Guanosine <=> Guanine. Guanosine + Orthophosphate <=> Guanine + alpha-D-Ribose 1-phosphate (R02147, EC 2.4.2.1). Catalysed by purine-nucleoside phosphorylase: punA; purine-nucleoside/S-methyl-5'-thioadenosine phosphorylase / adenosine deaminase: MGALJ_20210.
(3) Guanine => Xanthine. Reaction R01676. No gene is listed for this step.
(4) Xanthine => Urate. Reaction R02103 or R02107. No gene is listed for this step.

Further reactions:
Adenine <=> AMP. AMP + Diphosphate <=> Adenine + 5-Phospho-alpha-D-ribose 1-diphosphate (R00190, EC 2.4.2.7). Catalysed by adenine phosphoribosyltransferase: apt (MGALJ_10600).
Hypoxanthine => IMP. IMP + Diphosphate <=> Hypoxanthine + 5-Phospho-alpha-D-ribose 1-diphosphate (R01132, EC 2.4.2.8). Catalysed by hypoxanthine phosphoribosyltransferase: hpt (MGALJ_39200).
GMP => IMP. IMP + Ammonia + NADP+ <=> GMP + NADPH + H+ (R01134, EC 1.7.1.7). Catalysed by GMP reductase: MGALJ_17190.
dGTP => Deoxyguanosine. dGTP + H2O <=> Deoxyguanosine + Triphosphate (R01856, EC 3.1.5.1). Catalysed by dGTPase: dgt (MGALJ_21970).
dGMP => Deoxyguanosine. dGMP + H2O <=> Deoxyguanosine + Orthophosphate (R01968, EC 3.1.3.5). Catalysed by 5'-nucleotidase: MGALJ_06670.
Deoxyguanosine <=> Guanine. Deoxyguanosine + Orthophosphate <=> Guanine + 2-Deoxy-D-ribose 1-phosphate (R01969, EC 2.4.2.1). Catalysed by purine-nucleoside phosphorylase: punA.
Guanine => GMP. GMP + Diphosphate <=> Guanine + 5-Phospho-alpha-D-ribose 1-diphosphate (R01229, EC 2.4.2.8). Catalysed by hypoxanthine phosphoribosyltransferase: hpt.
dGMP <=> dGDP. ATP + dGMP <=> ADP + dGDP (R02090, EC 2.7.4.8). Catalysed by guanylate kinase: gmk.
Uracil => UMP. UMP + Diphosphate <=> Uracil + 5-Phospho-alpha-D-ribose 1-diphosphate (R00966, EC 2.4.2.9). Catalysed by uracil phosphoribosyltransferase: upp (MGALJ_57110); pyrimidine operon attenuation protein / uracil phosphoribosyltransferase: pyrR (MGALJ_11550).
UMP => Uridine. UMP + H2O <=> Uridine + Orthophosphate (R00963, EC 3.1.3.5). Catalysed by 5'-nucleotidase: MGALJ_06670.
CMP => Cytidine. CMP + H2O <=> Cytidine + Orthophosphate (R00511, EC 3.1.3.5). Catalysed by 5'-nucleotidase: MGALJ_06670.
CMP <=> CDP. ATP + CMP <=> ADP + CDP (R00512, EC 2.7.4.25). Catalysed by CMP/dCMP kinase: cmk (MGALJ_18590).
Cytidine => Uridine. Cytidine + H2O <=> Uridine + Ammonia (R01878, EC 3.5.4.5). Catalysed by cytidine deaminase: MGALJ_57030.
dUMP => dUDP. ATP + dUMP <=> ADP + dUDP (R02098, EC 2.7.4.9). Catalysed by dTMP kinase: tmk.
dUMP => Deoxyuridine. dUMP + H2O <=> Deoxyuridine + Orthophosphate (R02102, EC 3.1.3.5). Catalysed by 5'-nucleotidase: MGALJ_06670.
dCMP => Deoxycytidine. dCMP + H2O <=> Deoxycytidine + Orthophosphate (R01664, EC 3.1.3.5). Catalysed by 5'-nucleotidase: MGALJ_06670.
dCMP <=> dCDP. ATP + dCMP <=> ADP + dCDP (R01665, EC 2.7.4.25). Catalysed by CMP/dCMP kinase: cmk.
Deoxycytidine => Deoxyuridine. Deoxycytidine + H2O <=> Deoxyuridine + Ammonia (R02485, EC 3.5.4.5). Catalysed by cytidine deaminase: MGALJ_57030.
dCTP => dUTP. dCTP + H2O <=> dUTP + Ammonia (R02325, EC 3.5.4.13). Catalysed by dCTP deaminase: dcd (MGALJ_48580).
dTMP => Thymidine. dTMP + H2O <=> Thymidine + Orthophosphate (R01569, EC 3.1.3.5). Catalysed by 5'-nucleotidase: MGALJ_06670.
Thymidine <=> Thymine. Thymidine + Orthophosphate <=> Thymine + 2-Deoxy-D-ribose 1-phosphate (R01570, EC 2.4.2.4). Catalysed by thymidine phosphorylase: deoA (MGALJ_57040).
dTTP => dTMP. dTTP + H2O <=> dTMP + Diphosphate (R11323, EC 3.6.1.9, 3.6.1.-). Catalysed by nucleoside triphosphate diphosphatase: mazG (MGALJ_33060); nucleoside triphosphate pyrophosphatase: MGALJ_57590.
Inosine => Hypoxanthine. Inosine + H2O <=> Hypoxanthine + D-Ribose (R01770, EC 3.2.2.1). Catalysed by purine nucleosidase: MGALJ_56450.
Adenosine <=> AMP. ATP + Adenosine <=> ADP + AMP (R00185, EC 2.7.1.20). Catalysed by adenosine kinase: MGALJ_20670.
Adenosine => Adenine. Adenosine + H2O <=> Adenine + D-Ribose (R01245, EC 3.2.2.1). Catalysed by purine nucleosidase: MGALJ_56450.
Adenosine <=> Adenine. Adenosine + Orthophosphate <=> Adenine + alpha-D-Ribose 1-phosphate (R01561, EC 2.4.2.1). Catalysed by purine-nucleoside phosphorylase: punA; purine-nucleoside/S-methyl-5'-thioadenosine phosphorylase / adenosine deaminase: MGALJ_20210.
Xanthine => Xanthosine 5'-phosphate. Xanthosine 5'-phosphate + Diphosphate <=> Xanthine + 5-Phospho-alpha-D-ribose 1-diphosphate (R02142, EC 2.4.2.8). Catalysed by hypoxanthine phosphoribosyltransferase: hpt.
Xanthosine 5'-phosphate => Xanthosine. Xanthosine 5'-phosphate + H2O <=> Xanthosine + Orthophosphate (R02719, EC 3.1.3.5). Catalysed by 5'-nucleotidase: MGALJ_06670.
Xanthosine => Xanthine. Xanthosine + H2O <=> Xanthine + D-Ribose (R02143, EC 3.2.2.1). Catalysed by purine nucleosidase: MGALJ_56450.
Xanthosine <=> Xanthine. Xanthosine + Orthophosphate <=> Xanthine + alpha-D-Ribose 1-phosphate (R02297, EC 2.4.2.1). Catalysed by purine-nucleoside phosphorylase: punA.
ATP => AMP. ATP + H2O <=> AMP + Diphosphate (R00087, EC 3.6.1.9). Catalysed by nucleoside triphosphate diphosphatase: mazG.
GTP => GMP. GTP + H2O <=> GMP + Diphosphate (R00426, EC 3.6.1.9). Catalysed by nucleoside triphosphate diphosphatase: mazG.
UTP => UMP. UTP + H2O <=> UMP + Diphosphate (R00662, EC 3.6.1.9, 3.6.1.-). Catalysed by nucleoside triphosphate diphosphatase: mazG; nucleoside triphosphate pyrophosphatase: MGALJ_57590.
CTP => CMP. CTP + H2O <=> CMP + Diphosphate (R00515, EC 3.6.1.9, 3.6.1.-). Catalysed by nucleoside triphosphate diphosphatase: mazG; nucleoside triphosphate pyrophosphatase: MGALJ_57590.
Guanosine => Guanine. Guanosine + H2O <=> Guanine + D-Ribose (R01677, EC 3.2.2.1). Catalysed by purine nucleosidase: MGALJ_56450.
XTP => Xanthosine 5'-phosphate. XTP + H2O <=> Xanthosine 5'-phosphate + Diphosphate (R02720, EC 3.6.1.66). Catalysed by XTP/dITP diphosphohydrolase: rdgB (MGALJ_26780).
dIDP <=> dITP. ATP + dIDP <=> ADP + dITP (R03530, EC 2.7.4.6). Catalysed by nucleoside-diphosphate kinase: ndk.
dITP => 2'-Deoxyinosine 5'-phosphate. dITP + H2O <=> 2'-Deoxyinosine 5'-phosphate + Diphosphate (R03531, EC 3.6.1.66). Catalysed by XTP/dITP diphosphohydrolase: rdgB.
2'-Deoxyinosine 5'-phosphate => Deoxyinosine. 2'-Deoxyinosine 5'-phosphate + H2O <=> Deoxyinosine + Orthophosphate (R12958, EC 3.1.3.5). Catalysed by 5'-nucleotidase: MGALJ_06670.
Deoxyinosine <=> Hypoxanthine. Deoxyinosine + Orthophosphate <=> Hypoxanthine + 2-Deoxy-D-ribose 1-phosphate (R02748, EC 2.4.2.1). Catalysed by purine-nucleoside phosphorylase: punA.
IDP <=> ITP. ATP + IDP <=> ADP + ITP (R00722, EC 2.7.4.6). Catalysed by nucleoside-diphosphate kinase: ndk.
dAMP <=> dADP. ATP + dAMP <=> ADP + dADP (R01547, EC 2.7.4.3). Catalysed by adenylate kinase: adk.
dAMP => Deoxyadenosine. dAMP + H2O <=> Deoxyadenosine + Orthophosphate (R02088, EC 3.1.3.5). Catalysed by 5'-nucleotidase: MGALJ_06670.
Deoxyadenosine => Deoxyinosine. Deoxyadenosine + H2O <=> Deoxyinosine + Ammonia (R02556, EC 3.5.4.4). Catalysed by adenosine deaminase: add.
Deoxyadenosine <=> Adenine. Deoxyadenosine + Orthophosphate <=> Adenine + 2-Deoxy-D-ribose 1-phosphate (R02557, EC 2.4.2.1). Catalysed by purine-nucleoside phosphorylase: punA.

Modules complete in this genome:
Adenine ribonucleotide biosynthesis, IMP => ADP,ATP (M00049)
Guanine ribonucleotide biosynthesis, IMP => GDP,GTP (M00050)
Pyrimidine ribonucleotide biosynthesis, UMP => UDP/UTP,CDP/CTP (M00052)
Deoxyribonucleotide biosynthesis, ADP/GDP/CDP/UDP => dATP/dGTP/dCTP/dUTP (M00053)
Pyrimidine deoxyribonucleotide biosynthesis, UDP => dTTP (M00938)
